De Novo Triacylglycerol Biosynthesis TG(18:1(9Z)/18:2(9Z,12Z)/18:4(6Z,9Z,12Z,15Z)) (SMP0075151, PW076167)

Organism: Bos taurus
Category: Metabolic

Summary:
A triglyceride (TG, triacylglycerol, TAG, or triacylglyceride) is an ester derived from glycerol and three fatty acids. Triglycerides are the main constituents of body fat in humans and other animals, as well as vegetable fat. They are also present in the blood to enable the bidirectional transference of adipose fat and blood glucose from the liver, and are a major component of human skin oils (Wikipedia). De novo biosynthesis of triglycerides is also known as the phosphatidic acid pathway, and it is mainly associated with the liver and adipose tissue. All membrane-localized enzymes are coloured dark green in the image. First, dihydroxyacetone phosphate (or glycerone phosphate) from glycolysis is used by the cytosolic enzyme glycerol-3-phosphate dehydrogenase [NAD(+)] to synthesize sn-glycerol 3-phosphate. Second, the mitochondrial outer membrane enzyme glycerol-3-phosphate acyltransferase esterifies an acyl-group to the sn-1 position of sn-glycerol 3-phosphate to form 1-acyl-sn-glycerol 3-phosphate (lysophosphatidic acid or LPA). The next three steps are localized to the endoplasmic reticulum membrane. The enzyme 1-acyl-sn-glycerol-3-phosphate acyltransferase converts LPA into phosphatidic acid (1,2-diacyl-sn-glycerol 3-phosphate) by esterifying an acyl-group to the sn-2 position of the glycerol backbone. Next, magnesium-dependent phosphatidate phosphatase catalyzes the conversion of phosphatidic acid into diacylglycerol. Last, the enzyme diacylglycerol O-acyltransferase synthesizes triacylglycerol from diacylglycerol and a fatty acyl-CoA.

Proteins:
Glycerol-3-phosphate dehydrogenase [NAD(+)], cytoplasmic (GPD1, Q5EA88); Dihydroxyacetone phosphate acyltransferase (GNPAT, A4IF87); Lipin 1 (LPIN1, E1BPE8); Diacylglycerol O-acyltransferase 1 (DGAT1, Q8MK44); 1-acyl-sn-glycerol-3-phosphate acyltransferase alpha (AGPAT1, Q95JH2)

Metabolites:
Coenzyme A; DG(18:1(9Z)/18:2(9Z,12Z)/0:0); Dihydroxyacetone phosphate; Glycerol 3-phosphate; Hydrogen Ion; LPA(18:1(9Z)/0:0); Linoleoyl-CoA; NAD; NADH; Oleoyl-CoA; PA(18:1(9Z)/18:2(9Z,12Z)); Phosphate; Stearidonoyl-CoA; TG(18:1(9Z)/18:2(9Z,12Z)/18:4(6Z,9Z,12Z,15Z)); Water

Reactions:
1. NADH + Dihydroxyacetone phosphate + Hydrogen Ion => NAD + Glycerol 3-phosphate; enzyme: Glycerol-3-phosphate dehydrogenase [NAD(+)], cytoplasmic (GPD1)
2. Oleoyl-CoA + Glycerol 3-phosphate => Coenzyme A + LPA(18:1(9Z)/0:0); enzyme: Dihydroxyacetone phosphate acyltransferase (GNPAT)
3. Transport: LPA(18:1(9Z)/0:0) [Mitochondrial Outer Membrane] => LPA(18:1(9Z)/0:0) [Endoplasmic Reticulum Membrane]
4. Linoleoyl-CoA + LPA(18:1(9Z)/0:0) => Coenzyme A + PA(18:1(9Z)/18:2(9Z,12Z)); enzyme: 1-acyl-sn-glycerol-3-phosphate acyltransferase alpha (AGPAT1)
5. Water + PA(18:1(9Z)/18:2(9Z,12Z)) => DG(18:1(9Z)/18:2(9Z,12Z)/0:0) + Phosphate; enzyme: Lipin 1 (LPIN1)
6. DG(18:1(9Z)/18:2(9Z,12Z)/0:0) + Stearidonoyl-CoA => Coenzyme A + TG(18:1(9Z)/18:2(9Z,12Z)/18:4(6Z,9Z,12Z,15Z)); enzyme: Diacylglycerol O-acyltransferase 1 (DGAT1)

Linked pathways:
Glycolysis via Dihydroxyacetone phosphate